One subsystem of Path2Models BMID000000141681, a genome-scale metabolic model of Thermoanaerobacterium xylanolyticum (strain ATCC 49914 / DSM 7097 / LX-11): 16 reactions and 9 genes.
The model assigns no subsystems; reactions are grouped by the KEGG pathway of their KEGG reaction, so a group may be only a fragment of its pathway. Arrows are two-way because the pipeline did not curate directions.

1. L-aspartate:oxygen oxidoreductase, EC 1.4.3.16
   H(+) + hydrogen peroxide + Iminoaspartate <=> dioxygen + L-aspartate(1-)  (intracellular)
   Genes: Thexy_0430
   KEGG R00481

2. L-aspartate:NADP+ oxidoreductase (deaminating), EC 1.4.1.21
   H(+) + H(+) + Iminoaspartate + NADPH <=> L-aspartate(1-) + NADP(+)  (intracellular)
   Genes: Thexy_0430
   KEGG R07407

3. L-aspartate:NAD+ oxidoreductase (deaminating), EC 1.4.1.21
   H(+) + H(+) + NADH(2-) + Iminoaspartate <=> L-aspartate(1-) + NAD(+)  (intracellular)
   Genes: Thexy_0430
   KEGG R07410

4. Deamido-NAD+:L-glutamine amido-ligase (AMP-forming), EC 6.3.1.5, 6.3.5.1
   H2O + ATP + deamido-NAD(2-) + L-glutamine zwitterion <=> H(+) + diphosphate(3-) + AMP + NAD(+) + L-glutamate  (intracellular)
   Genes: Thexy_1818
   KEGG R00257

5. ATP:nicotinamide-nucleotide adenylyltransferase, EC 2.7.7.1, 2.7.7.18
   H(+) + ATP + beta-nicotinamide D-ribonucleotide <=> diphosphate(3-) + NAD(+)  (intracellular)
   Genes: Thexy_1557
   KEGG R00137

6. ATP:NAD+ 2'-phosphotransferase, EC 2.7.1.23
   H(+) + NADP(+) + ADP <=> ATP + NAD(+)  (intracellular)
   Genes: Thexy_1192
   KEGG R00104

7. deamido-NAD+:ammonia ligase (AMP-forming), EC 6.3.1.5, 6.3.5.1
   H(+) + diphosphate(3-) + AMP + NAD(+) <=> NH4(+) + ATP + deamido-NAD(2-)  (intracellular)
   Genes: Thexy_1818
   KEGG R00189

8. ATP:nicotinamide-nucleotide adenylyltransferase, EC 2.7.7.1, 2.7.7.18
   H(+) + nicotinate beta-D-ribonucleotide + ATP <=> diphosphate(3-) + deamido-NAD(2-)  (intracellular)
   Genes: Thexy_1557
   KEGG R03005

9. Nicotinate-nucleotide:pyrophosphate phosphoribosyltransferase (carboxylating), EC 2.4.2.19
   2 H(+) + 5-phosphoribosyl diphosphate + quinolinate(2-) <=> diphosphate(3-) + CO(2) + nicotinate beta-D-ribonucleotide  (intracellular)
   Genes: Thexy_0431
   KEGG R03348

10. Nicotinate D-ribonucleotide phosphohydrolase, EC 3.1.3.5
   nicotinate beta-D-ribonucleotide + H2O <=> beta-D-ribosylnicotinate + phosphate  (intracellular)
   Genes: Thexy_1231
   KEGG R03346

11. Nicotinate D-ribonucleoside:orthophosphate ribosyltransferase, EC 2.4.2.1
   H(+) + nicotinate + alpha-D-ribose 1-phosphate(2-) <=> beta-D-ribosylnicotinate + phosphate  (intracellular)
   Genes: Thexy_0828
   KEGG R02295

12. Nicotinate D-ribonucleotide:diphosphate phosphoribosyltransferase, EC 2.4.2.11
   H(+) + nicotinate + 5-phosphoribosyl diphosphate <=> diphosphate(3-) + nicotinate beta-D-ribonucleotide  (intracellular)
   Genes: Thexy_1595
   KEGG R01724

13. NADPH:NAD+ oxidoreductase, EC 1.6.1.1, 1.6.1.2
   NADPH + NAD(+) <=> NADH(2-) + NADP(+)  (intracellular)
   Genes: Thexy_1192
   KEGG R00112

14. glycerone phosphate:iminosuccinate alkyltransferase (cyclizing), EC 2.5.1.72
   Iminoaspartate + glycerone phosphate <=> 2 H2O + quinolinate(2-) + phosphate  (intracellular)
   Genes: Thexy_0429
   KEGG R04292

15. Nicotinamide ribonucleotide phosphohydrolase, EC 3.1.3.5
   H2O + beta-nicotinamide D-ribonucleotide <=> beta-nicotinamide D-riboside + phosphate  (intracellular)
   Genes: Thexy_1231
   KEGG R02323

16. N-Ribosylnicotinamide:orthophosphate ribosyltransferase, EC 2.4.2.1
   H(+) + nicotinamide + alpha-D-ribose 1-phosphate(2-) <=> beta-nicotinamide D-riboside + phosphate  (intracellular)
   Genes: Thexy_0828
   KEGG R02294

Subsystem: Nicotinate and nicotinamide metabolism